A KEGG organism pathway
Organism: Kribbella soli (Prokaryotes > Bacteria > Actinomycetota > Kribbella) (part 5 of 6)
Projected from a reference pathway through KEGG orthologs, so not all of it need apply to this organism.

[Further reactions]
L-Cystine <=> Thiocysteine. L-Cystine + H2O <=> Pyruvate + Ammonia + Thiocysteine (R02408, EC 4.4.1.1). Catalysed by cystathionine gamma-lyase: OG809_33760.
L-Cysteate <=> 3-Sulfopyruvate. L-Cysteate + 2-Oxoglutarate <=> 3-Sulfopyruvate + L-Glutamate (R02433, EC 2.6.1.1). Catalysed by aspartate aminotransferase: OG809_06500.
Pyruvate <=> Mercaptopyruvate. Mercaptopyruvate + Thioredoxin <=> Hydrogen sulfide + Pyruvate + Thioredoxin disulfide (R03105, EC 2.8.1.2). Catalysed by thiosulfate/3-mercaptopyruvate sulfurtransferase: OG809_16485, OG809_31970, OG809_35130.
Pyruvate <=> Acetate. Pyruvate + Ubiquinone + H2O <=> Acetate + Ubiquinol + CO2 (R03145, EC 1.2.5.1). Catalysed by pyruvate dehydrogenase (quinone): poxB (OG809_35375).
3-Sulfinylpyruvate <=> 3-Sulfino-L-alanine. 3-Sulfino-L-alanine + 2-Oxoglutarate <=> 3-Sulfinylpyruvate + L-Glutamate (R02619, EC 2.6.1.1). Catalysed by aspartate aminotransferase: OG809_06500.
3-Sulfino-L-alanine <=> Hypotaurine. 3-Sulfino-L-alanine <=> Hypotaurine + CO2 (R02466, EC 4.1.1.15). Catalysed by glutamate decarboxylase: OG809_22815.
Taurine <=> L-Cysteate. L-Cysteate <=> Taurine + CO2 (R01682, EC 4.1.1.15). Catalysed by glutamate decarboxylase: OG809_22815.
Mercaptopyruvate <=> L-Cysteine. L-Cysteine + 2-Oxoglutarate <=> Mercaptopyruvate + Glutamate (R00896, EC 2.6.1.1). Catalysed by aspartate aminotransferase: OG809_06500.
Phosphoenolpyruvate <=> Pyruvate. Nucleoside triphosphate + Pyruvate <=> NDP + Phosphoenolpyruvate (R02320, EC 2.7.1.40). Catalysed by pyruvate kinase: pyk.
Phosphoenolpyruvate <=> Enolpyruvoyl-2-diphospho-5'-guanosine. Phosphoenolpyruvate + GTP <=> Enolpyruvoyl-2-diphospho-5'-guanosine + Diphosphate (R12646, EC 2.7.7.105). Catalysed by 2-phospho-L-lactate/phosphoenolpyruvate guanylyltransferase: cofC.
Enolpyruvoyl-2-diphospho-5'-guanosine <=> Dehydro coenzyme F420-0. Enolpyruvoyl-2-diphospho-5'-guanosine + 7,8-Didemethyl-8-hydroxy-5-deazariboflavin <=> GMP + Dehydro coenzyme F420-0 (R12648, EC 2.7.8.28). Catalysed by LPPG:FO 2-phospho-L-lactate transferase: cofD.
Dehydro coenzyme F420-0 <=> Coenzyme F420-0. Coenzyme F420-0 + FMN <=> Dehydro coenzyme F420-0 + Reduced FMN (R12720, EC 1.3.8.17). Catalysed by dehydro coenzyme F420 reductase / coenzyme F420-0:L-glutamate ligase / coenzyme F420-1:gamma-L-glutamate ligase: OG809_19280.
2-Oxoglutarate <=> Succinyl-CoA. 2-Oxoglutarate + CoA + NAD+ <=> Succinyl-CoA + CO2 + NADH + H+ (R08549, EC 1.2.1.105). Catalysed by dihydrolipoyl dehydrogenase: lpdA; multifunctional 2-oxoglutarate metabolism enzyme: OG809_00650.
D-Glutamate <=> D-Glutamine. D-Glutamine + H2O <=> D-Glutamate + Ammonia (R01579, EC 3.5.1.2). Catalysed by glutaminase: glsA; phosphoribosylformylglycinamidine synthase subunit PurQ / glutaminase: purQ.
5'-Methylthioadenosine <=> 5'-S-Methyl-5'-thioinosine. 5'-Methylthioadenosine + H2O <=> 5'-S-Methyl-5'-thioinosine + Ammonia (R09660, EC 3.5.4.31). Catalysed by 5-methylthioadenosine/S-adenosylhomocysteine deaminase: OG809_33755, OG809_36875.
2-Hydroxy-2,4-pentadienoate <=> 2-Hydroxy-6-oxo-octa-2,4-dienoate. 2-Hydroxy-6-oxo-octa-2,4-dienoate + H2O <=> 2-Hydroxy-2,4-pentadienoate + Propanoate (R05366, EC 3.7.1.-). Catalysed by 2-hydroxy-6-oxo-octa-2,4-dienoate hydrolase: OG809_06810.
2-Methylpropanoyl-CoA <=> 2-Methylprop-2-enoyl-CoA. 2-Methylpropanoyl-CoA + Acceptor <=> 2-Methylprop-2-enoyl-CoA + Reduced acceptor (R02661, EC 1.3.8.7). Catalysed by acyl-CoA dehydrogenase: OG809_11345, OG809_12145, OG809_38375.
2-Methylprop-2-enoyl-CoA <=> (S)-3-Hydroxyisobutyryl-CoA. 2-Methylprop-2-enoyl-CoA + H2O <=> (S)-3-Hydroxyisobutyryl-CoA (R04224, EC 4.2.1.17). Catalysed by enoyl-CoA hydratase: OG809_40620; 3-hydroxyacyl-CoA dehydrogenase / enoyl-CoA hydratase / 3-hydroxybutyryl-CoA epimerase: OG809_29640.
(S)-Methylmalonate semialdehyde <=> Propanoyl-CoA. (S)-Methylmalonate semialdehyde + CoA + NAD+ <=> Propanoyl-CoA + CO2 + NADH + H+ (R00935, EC 1.2.1.27). Catalysed by malonate-semialdehyde dehydrogenase (acetylating) / methylmalonate-semialdehyde dehydrogenase: OG809_20200.
(S)-Methylmalonate semialdehyde <=> Methylmalonate. (S)-Methylmalonate semialdehyde + NAD+ + H2O <=> Methylmalonate + NADH + H+ (R03869, EC 1.2.1.3). Catalysed by aldehyde dehydrogenase (NAD+): OG809_18490.
(S)-Methylmalonate semialdehyde <=> L-3-Aminoisobutanoate. L-3-Aminoisobutanoate + 2-Oxoglutarate <=> (S)-Methylmalonate semialdehyde + L-Glutamate (R04188, EC 2.6.1.22). Catalysed by 4-aminobutyrate aminotransferase / (S)-3-amino-2-methylpropionate transaminase / 5-aminovalerate transaminase: gabT.
2-Methylpropanoyl-CoA <=> [Dihydrolipoyllysine-residue (2-methylpropanoyl)transferase] S-(2-methylpropanoyl)dihydrolipoyllysine. 2-Methylpropanoyl-CoA + Enzyme N6-(dihydrolipoyl)lysine <=> CoA + [Dihydrolipoyllysine-residue (2-methylpropanoyl)transferase] S-(2-methylpropanoyl)dihydrolipoyllysine (R02662, EC 2.3.1.168). Catalysed by 2-oxoisovalerate dehydrogenase E2 component (dihydrolipoyl transacylase): OG809_08670, OG809_10225.
Phenylpyruvate <=> 2-Hydroxyphenylacetate. Phenylpyruvate + Oxygen <=> 2-Hydroxyphenylacetate + CO2 (R01372, EC 1.13.11.27). Catalysed by 4-hydroxyphenylpyruvate dioxygenase: hppD.
2-Phenylacetamide <=> Phenylacetic acid. 2-Phenylacetamide + H2O <=> Phenylacetic acid + Ammonia (R02540, EC 3.5.1.4). Catalysed by amidase: OG809_17645, OG809_19400, OG809_26715.
Maleylpyruvate <=> 3-Fumarylpyruvate (R03868, EC 5.2.1.4). Catalysed by maleylpyruvate isomerase: OG809_36515.
L-Phenylalanine <=> 2-Phenylacetamide. L-Phenylalanine + Oxygen <=> 2-Phenylacetamide + CO2 (R00698, EC 1.11.1.21). Catalysed by catalase-peroxidase: katG (OG809_03965).
L-Phenylalanine <=> Phenethylamine. L-Phenylalanine <=> Phenethylamine + CO2 (R00699, EC 4.1.1.28). Catalysed by aromatic-L-amino-acid/L-tryptophan decarboxylase: OG809_36310.
3-(4-Hydroxyphenyl)pyruvate <=> (S)-4-Hydroxymandelate. 3-(4-Hydroxyphenyl)pyruvate + Oxygen <=> (S)-4-Hydroxymandelate + CO2 (R06632, EC 1.13.11.46). Catalysed by 4-hydroxymandelate synthase: hppD (OG809_05925).
Mandelonitrile <=> Prunasin. Prunasin + H2O <=> Mandelonitrile + D-Glucose (R02558, EC 3.2.1.21). Catalysed by beta-glucosidase: OG809_36570; beta-glucosidase: OG809_30155.
Prunasin <=> Amygdalin. Prunasin + D-Glucose <=> Amygdalin + H2O (R02985, EC 3.2.1.21). Catalysed by beta-glucosidase: OG809_36570; beta-glucosidase: OG809_30155.
Quercetin <=> Isoquercitrin. Isoquercitrin + H2O <=> Quercetin + beta-D-Glucose (R13065, EC 3.2.1.21). Catalysed by beta-glucosidase: OG809_36570; beta-glucosidase: OG809_30155.
4-Coumaryl alcohol <=> p-Hydroxyphenyl lignin (R04007, EC 1.11.1.21). Catalysed by catalase-peroxidase: katG.
Coniferyl alcohol <=> Guaiacyl lignin (R02596, EC 1.11.1.21). Catalysed by catalase-peroxidase: katG.
Sinapyl alcohol <=> Syringyl lignin (R03919, EC 1.11.1.21). Catalysed by catalase-peroxidase: katG.
Itaconate <=> Itaconyl-CoA. ATP + Itaconate + CoA <=> ADP + Orthophosphate + Itaconyl-CoA (R02404, EC 6.2.1.5). Catalysed by succinyl-CoA synthetase alpha subunit: sucD; succinyl-CoA synthetase beta subunit: sucC.
2-Aminomuconate <=> gamma-Oxalocrotonate. 2-Aminomuconate + H2O <=> gamma-Oxalocrotonate + Ammonia (R03887, EC 3.5.99.5). Catalysed by 2-aminomuconate deaminase: OG809_02125.
2-Deoxy-5-keto-D-gluconic acid 6-phosphate <=> 2-Deoxy-5-keto-D-gluconic acid. 2-Deoxy-5-keto-D-gluconic acid + ATP <=> 2-Deoxy-5-keto-D-gluconic acid 6-phosphate + ADP (R05661, EC 2.7.1.92). Catalysed by 5-dehydro-2-deoxygluconokinase: iolC (OG809_20155).
D-Fructose 6-phosphate <=> D-Fructose 1,6-bisphosphate. Diphosphate + D-Fructose 6-phosphate <=> Orthophosphate + D-Fructose 1,6-bisphosphate (R00764, EC 2.7.1.90). Catalysed by diphosphate-dependent phosphofructokinase: OG809_10340.
D-Ribulose 5-phosphate <=> D-Ribulose. ATP + D-Ribulose <=> ADP + D-Ribulose 5-phosphate (R01526, EC 2.7.1.16). Catalysed by L-ribulokinase: araB (OG809_38170).
GDP <=> GTP. GTP + Pyruvate <=> GDP + Phosphoenolpyruvate (R00430, EC 2.7.1.40). Catalysed by pyruvate kinase: pyk.
Guanine <=> GMP. GMP + Diphosphate <=> Guanine + 5-Phospho-alpha-D-ribose 1-diphosphate (R01229, EC 2.4.2.8). Catalysed by hypoxanthine phosphoribosyltransferase: hpt (OG809_08125).
Xanthine <=> Xanthosine 5'-phosphate. Xanthosine 5'-phosphate + Diphosphate <=> Xanthine + 5-Phospho-alpha-D-ribose 1-diphosphate (R02142, EC 2.4.2.8). Catalysed by hypoxanthine phosphoribosyltransferase: hpt.
Xanthosine 5'-phosphate <=> Xanthosine. Xanthosine 5'-phosphate + H2O <=> Xanthosine + Orthophosphate (R02719, EC 3.1.3.5). Catalysed by 5'-nucleotidase: OG809_03770, OG809_16425, OG809_35510; 5'-nucleotidase: OG809_00415; 5'/3'-nucleotidase: surE.
Xanthosine <=> Xanthine. Xanthosine + Orthophosphate <=> Xanthine + alpha-D-Ribose 1-phosphate (R02297, EC 2.4.2.1). Catalysed by purine-nucleoside phosphorylase: deoD.
dGTP <=> dGMP. dGTP + H2O <=> dGMP + Diphosphate (R01855, EC 3.6.1.-). Catalysed by XTP/dITP diphosphohydrolase: rdgB (OG809_21040).
Deoxyguanosine <=> dGMP. dGMP + H2O <=> Deoxyguanosine + Orthophosphate (R01968, EC 3.1.3.5). Catalysed by 5'-nucleotidase: OG809_03770, OG809_16425, OG809_35510; 5'-nucleotidase: OG809_00415; 5'/3'-nucleotidase: surE.
Deoxyguanosine <=> Guanine. Deoxyguanosine + Orthophosphate <=> Guanine + 2-Deoxy-D-ribose 1-phosphate (R01969, EC 2.4.2.1). Catalysed by purine-nucleoside phosphorylase: deoD.
Tetrahydrofolate <=> 5,10-Methenyltetrahydrofolate. 5'-Phosphoribosylglycinamide + 5,10-Methenyltetrahydrofolate + H2O <=> 5'-Phosphoribosyl-N-formylglycinamide + Tetrahydrofolate (R04326, EC 2.1.2.2). Catalysed by phosphoribosylglycinamide formyltransferase 1: purN.
Thiosulfate <=> Sulfite. Thiosulfate + Cyanide ion <=> Sulfite + Thiocyanate (R01931, EC 2.8.1.1). Catalysed by thiosulfate/3-mercaptopyruvate sulfurtransferase: OG809_16485, OG809_31970, OG809_35130.
Adenylyl sulfate <=> P1,P4-Bis(5'-adenosyl)tetraphosphate. Adenylyl sulfate + ATP <=> Sulfate + P1,P4-Bis(5'-adenosyl)tetraphosphate (R01618, EC 2.7.7.53). Catalysed by ATP adenylyltransferase: OG809_30455.
Adenosine <=> Adenine. Adenosine + Orthophosphate <=> Adenine + alpha-D-Ribose 1-phosphate (R01561, EC 2.4.2.1). Catalysed by purine-nucleoside phosphorylase: deoD; purine-nucleoside/S-methyl-5'-thioadenosine phosphorylase / adenosine deaminase: pgeF.
P1,P4-Bis(5'-adenosyl)tetraphosphate <=> ADP. ADP + ATP <=> Orthophosphate + P1,P4-Bis(5'-adenosyl)tetraphosphate (R00126, EC 2.7.7.53). Catalysed by ATP adenylyltransferase: OG809_30455.
dATP <=> dADP. dATP + Pyruvate <=> dADP + Phosphoenolpyruvate (R01138, EC 2.7.1.40). Catalysed by pyruvate kinase: pyk.
dAMP <=> Deoxyadenosine. dAMP + H2O <=> Deoxyadenosine + Orthophosphate (R02088, EC 3.1.3.5). Catalysed by 5'-nucleotidase: OG809_03770, OG809_16425, OG809_35510; 5'-nucleotidase: OG809_00415; 5'/3'-nucleotidase: surE.
Deoxyadenosine <=> Deoxyinosine. Deoxyadenosine + H2O <=> Deoxyinosine + Ammonia (R02556, EC 3.5.4.4). Catalysed by adenosine deaminase: OG809_06505.
Deoxyadenosine <=> Adenine. Deoxyadenosine + Orthophosphate <=> Adenine + 2-Deoxy-D-ribose 1-phosphate (R02557, EC 2.4.2.1). Catalysed by purine-nucleoside phosphorylase: deoD.
L-Methionine <=> Methanethiol. L-Methionine + H2O <=> Methanethiol + Ammonia + 2-Oxobutanoate (R00654, EC 4.4.1.11). Catalysed by methionine-gamma-lyase: OG809_10660.
Cob(I)yrinate a,c diamide <=> Adenosyl cobyrinate a,c diamide. Cob(I)yrinate a,c diamide + ATP <=> Adenosyl cobyrinate a,c diamide + Triphosphate (R05220, EC 2.5.1.17). Catalysed by cob(I)alamin adenosyltransferase: cobO.
Hypoxanthine <=> Deoxyinosine. Deoxyinosine + Orthophosphate <=> Hypoxanthine + 2-Deoxy-D-ribose 1-phosphate (R02748, EC 2.4.2.1). Catalysed by purine-nucleoside phosphorylase: deoD.
IMP <=> Hypoxanthine. IMP + Diphosphate <=> Hypoxanthine + 5-Phospho-alpha-D-ribose 1-diphosphate (R01132, EC 2.4.2.8). Catalysed by hypoxanthine phosphoribosyltransferase: hpt.
3-Methyl-2-oxobutanoic acid <=> [Dihydrolipoyllysine-residue (2-methylpropanoyl)transferase] S-(2-methylpropanoyl)dihydrolipoyllysine. 3-Methyl-2-oxobutanoic acid + Enzyme N6-(lipoyl)lysine <=> [Dihydrolipoyllysine-residue (2-methylpropanoyl)transferase] S-(2-methylpropanoyl)dihydrolipoyllysine + CO2 (R01701, EC 1.2.4.4). Catalysed by 2-oxoisovalerate dehydrogenase E1 component subunit alpha: OG809_08680, pdhA; 2-oxoisovalerate dehydrogenase E1 component subunit beta: OG809_08675, OG809_10230; 2-oxoisovalerate dehydrogenase E1 component: OG809_16130.
2-Oxobutanoate <=> 2-(alpha-Hydroxypropyl)thiamine diphosphate. 2-Oxobutanoate + Thiamin diphosphate <=> 2-(alpha-Hydroxypropyl)thiamine diphosphate + CO2 (R10996, EC 1.2.4.4). Catalysed by 2-oxoisovalerate dehydrogenase E1 component subunit alpha: OG809_08680, pdhA; 2-oxoisovalerate dehydrogenase E1 component subunit beta: OG809_08675, OG809_10230; 2-oxoisovalerate dehydrogenase E1 component: OG809_16130.
2-(alpha-Hydroxypropyl)thiamine diphosphate <=> Enzyme N6-(S-propyldihydrolipoyl)lysine. 2-(alpha-Hydroxypropyl)thiamine diphosphate + Enzyme N6-(lipoyl)lysine <=> Enzyme N6-(S-propyldihydrolipoyl)lysine + Thiamin diphosphate (R10997, EC 1.2.4.4). Catalysed by 2-oxoisovalerate dehydrogenase E1 component subunit alpha: OG809_08680, pdhA; 2-oxoisovalerate dehydrogenase E1 component subunit beta: OG809_08675, OG809_10230; 2-oxoisovalerate dehydrogenase E1 component: OG809_16130.
(S)-3-Methyl-2-oxopentanoic acid <=> [Dihydrolipoyllysine-residue (2-methylpropanoyl)transferase] S-(2-methylbutanoyl)dihydrolipoyllysine. (S)-3-Methyl-2-oxopentanoic acid + Enzyme N6-(lipoyl)lysine <=> [Dihydrolipoyllysine-residue (2-methylpropanoyl)transferase] S-(2-methylbutanoyl)dihydrolipoyllysine + CO2 (R04225, EC 1.2.4.4). Catalysed by 2-oxoisovalerate dehydrogenase E1 component subunit alpha: OG809_08680, pdhA; 2-oxoisovalerate dehydrogenase E1 component subunit beta: OG809_08675, OG809_10230; 2-oxoisovalerate dehydrogenase E1 component: OG809_16130.
(S)-2-Methylbutanoyl-CoA <=> [Dihydrolipoyllysine-residue (2-methylpropanoyl)transferase] S-(2-methylbutanoyl)dihydrolipoyllysine. (S)-2-Methylbutanoyl-CoA + Enzyme N6-(dihydrolipoyl)lysine <=> CoA + [Dihydrolipoyllysine-residue (2-methylpropanoyl)transferase] S-(2-methylbutanoyl)dihydrolipoyllysine (R03174, EC 2.3.1.168). Catalysed by 2-oxoisovalerate dehydrogenase E2 component (dihydrolipoyl transacylase): OG809_08670, OG809_10225.
alpha-D-Glucose <=> D-Fructose (R00878, EC 5.3.1.5). Catalysed by xylose isomerase: xylA (OG809_36825).
D-Fructose <=> D-Fructose 6-phosphate. ATP + D-Fructose <=> ADP + D-Fructose 6-phosphate (R00760, EC 2.7.1.4). Catalysed by fructokinase: OG809_02725.
D-Fructose 1-phosphate <=> Glycerone phosphate. D-Fructose 1-phosphate <=> Glycerone phosphate + D-Glyceraldehyde (R02568, EC 4.1.2.13). Catalysed by fructose-bisphosphate aldolase, class I: OG809_34920, OG809_35105; fructose-bisphosphate aldolase, class II: OG809_04765, fbaA.
CTP <=> CMP. CTP + H2O <=> CMP + Diphosphate (R00515, EC 3.6.1.-). Catalysed by nucleoside triphosphate pyrophosphatase: OG809_18890.
CMP <=> Cytidine. CMP + H2O <=> Cytidine + Orthophosphate (R00511, EC 3.1.3.5). Catalysed by 5'-nucleotidase: OG809_03770, OG809_16425, OG809_35510; 5'-nucleotidase: OG809_00415; 5'/3'-nucleotidase: surE.
Cytidine <=> Uridine. Cytidine + H2O <=> Uridine + Ammonia (R01878, EC 3.5.4.5). Catalysed by cytidine deaminase: OG809_18365, OG809_20400.
Uridine <=> Uracil. Uridine + H2O <=> Uracil + D-Ribose (R01080, EC 3.2.2.3, 3.2.2.8). Catalysed by pyrimidine-specific ribonucleoside hydrolase: OG809_36120.
Uracil <=> Pseudouridine 5'-phosphate. Uracil + D-Ribose 5-phosphate <=> Pseudouridine 5'-phosphate + H2O (R01055, EC 4.2.1.70). Catalysed by pseudouridylate synthase: OG809_35325.
Cytidine <=> Cytosine. Cytidine + H2O <=> Cytosine + D-Ribose (R02137, EC 3.2.2.8). Catalysed by pyrimidine-specific ribonucleoside hydrolase: OG809_36120.
CMP <=> Cytidine. ATP + Cytidine <=> ADP + CMP (R00513, EC 2.7.1.48). Catalysed by uridine kinase: OG809_13935.
CMP <=> Cytidine. UTP + Cytidine <=> UDP + CMP (R00516). Catalysed by uridine kinase: OG809_13935.
CMP <=> Cytidine. GTP + Cytidine <=> GDP + CMP (R00517, EC 2.7.1.48). Catalysed by uridine kinase: OG809_13935.
CMP <=> Cytidine. dATP + Cytidine <=> dADP + CMP (R01548). Catalysed by uridine kinase: OG809_13935.
CMP <=> Cytidine. dGTP + Cytidine <=> dGDP + CMP (R02091). Catalysed by uridine kinase: OG809_13935.
CMP <=> Cytidine. dCTP + Cytidine <=> dCDP + CMP (R02371). Catalysed by uridine kinase: OG809_13935.
CMP <=> Cytidine. dUTP + Cytidine <=> dUDP + CMP (R02372). Catalysed by uridine kinase: OG809_13935.
CDP <=> CMP. ATP + CMP <=> ADP + CDP (R00512, EC 2.7.4.25). Catalysed by CMP/dCMP kinase: cmk (OG809_33180).
dCTP <=> dUTP. dCTP + H2O <=> dUTP + Ammonia (R02325, EC 3.5.4.13). Catalysed by dCTP deaminase: dcd (OG809_09925).
dUDP <=> dUMP. ATP + dUMP <=> ADP + dUDP (R02098, EC 2.7.4.9). Catalysed by dTMP kinase: tmk.
L-Lysine <=> (3S)-3,6-Diaminohexanoate (R00461, EC 5.4.3.2). Catalysed by lysine 2,3-aminomutase: OG809_32770.
(3S)-3,6-Diaminohexanoate <=> (3S,5S)-3,5-Diaminohexanoate (R03275, EC 5.4.3.3). Catalysed by beta-lysine 5,6-aminomutase beta subunit: OG809_32750.
(3S,5S)-3,5-Diaminohexanoate <=> (S)-5-Amino-3-oxohexanoic acid. (3S,5S)-3,5-Diaminohexanoate + H2O + NAD+ <=> (S)-5-Amino-3-oxohexanoic acid + Ammonia + NADH + H+ (R03349, EC 1.4.1.11). Catalysed by L-erythro-3,5-diaminohexanoate dehydrogenase: OG809_32765.
(S)-5-Amino-3-oxohexanoic acid <=> L-3-Aminobutyryl-CoA. (S)-5-Amino-3-oxohexanoic acid + Acetyl-CoA <=> L-3-Aminobutyryl-CoA + Acetoacetate (R10564, EC 2.3.1.247). Catalysed by 3-keto-5-aminohexanoate cleavage enzyme: OG809_16505.
D-Lysine <=> (2R,5S)-2,5-Diaminohexanoate (R02852, EC 5.4.3.3). Catalysed by beta-lysine 5,6-aminomutase beta subunit: OG809_32750.
Cadaverine <=> 5-Aminopentanal. Cadaverine + H2O + Oxygen <=> 5-Aminopentanal + Ammonia + Hydrogen peroxide (R06740, EC 1.4.3.21). Catalysed by primary-amine oxidase: OG809_36325, OG809_36415.
L-Serine <=> Dehydroalanine. L-Serine <=> Dehydroalanine + H2O (R00590, EC 4.3.1.17). Catalysed by L-serine dehydratase: OG809_08540.
L-Serine <=> L-Cysteine. L-Serine + Hydrogen sulfide <=> L-Cysteine + H2O (R00891, EC 4.2.1.22). Catalysed by cystathionine beta-synthase: OG809_03235.
L-Serine <=> 5,10-Methylenetetrahydromethanopterin. L-Serine + 5,6,7,8-Tetrahydromethanopterin <=> 5,10-Methylenetetrahydromethanopterin + Glycine + H2O (R09099, EC 2.1.2.1). Catalysed by glycine hydroxymethyltransferase: OG809_30290.
D-Glycerate <=> 2-Hydroxy-3-oxopropanoate. D-Glycerate + NAD+ <=> 2-Hydroxy-3-oxopropanoate + NADH + H+ (R01745, EC 1.1.1.60). Catalysed by 2-hydroxy-3-oxopropionate reductase: OG809_13320, OG809_38760.
D-Glycerate <=> 2-Hydroxy-3-oxopropanoate. D-Glycerate + NADP+ <=> 2-Hydroxy-3-oxopropanoate + NADPH + H+ (R01747, EC 1.1.1.60). Catalysed by 2-hydroxy-3-oxopropionate reductase: OG809_13320, OG809_38760.
Chitobiose <=> N-Acetyl-D-glucosamine. Chitobiose + H2O <=> 2 N-Acetyl-D-glucosamine (R00022, EC 3.2.1.52). Catalysed by hexosaminidase: OG809_33025.
Uroporphyrinogen I <=> Coproporphyrinogen I. Uroporphyrinogen I <=> Coproporphyrinogen I + 4 CO2 (R04972, EC 4.1.1.37). Catalysed by uroporphyrinogen decarboxylase: hemE.
Hydroxyproline <=> L-1-Pyrroline-3-hydroxy-5-carboxylate. Hydroxyproline + NAD+ <=> L-1-Pyrroline-3-hydroxy-5-carboxylate + NADH + H+ (R03291, EC 1.5.1.2). Catalysed by pyrroline-5-carboxylate reductase: proC.
Hydroxyproline <=> L-1-Pyrroline-3-hydroxy-5-carboxylate. Hydroxyproline + NADP+ <=> L-1-Pyrroline-3-hydroxy-5-carboxylate + NADPH + H+ (R03293, EC 1.5.1.2). Catalysed by pyrroline-5-carboxylate reductase: proC.
alpha-D-Ribose 1-phosphate <=> D-Ribose 5-phosphate (R01057, EC 5.4.2.2). Catalysed by phosphoglucomutase: pgm.
UMP <=> UTP. UTP + H2O <=> UMP + Diphosphate (R00662, EC 3.6.1.-). Catalysed by nucleoside triphosphate pyrophosphatase: OG809_18890.
UMP <=> Uridine. UMP + H2O <=> Uridine + Orthophosphate (R00963, EC 3.1.3.5). Catalysed by 5'-nucleotidase: OG809_03770, OG809_16425, OG809_35510; 5'-nucleotidase: OG809_00415; 5'/3'-nucleotidase: surE.
UMP <=> Uracil. UMP + Diphosphate <=> Uracil + 5-Phospho-alpha-D-ribose 1-diphosphate (R00966, EC 2.4.2.9). Catalysed by uracil phosphoribosyltransferase: upp (OG809_13605); pyrimidine operon attenuation protein / uracil phosphoribosyltransferase: pyrR (OG809_37200).
UMP <=> Uridine. UTP + Uridine <=> UDP + UMP (R00967). Catalysed by uridine kinase: OG809_13935.
UMP <=> Uridine. GTP + Uridine <=> GDP + UMP (R00968, EC 2.7.1.48). Catalysed by uridine kinase: OG809_13935.
UMP <=> Uridine. ITP + Uridine <=> IDP + UMP (R00970). Catalysed by uridine kinase: OG809_13935.
UMP <=> Uridine. dGTP + Uridine <=> dGDP + UMP (R01880). Catalysed by uridine kinase: OG809_13935.
UMP <=> Uridine. dTTP + Uridine <=> dTDP + UMP (R02097). Catalysed by uridine kinase: OG809_13935.
UMP <=> Uridine. dCTP + Uridine <=> dCDP + UMP (R02327). Catalysed by uridine kinase: OG809_13935.
UMP <=> Uridine. dUTP + Uridine <=> dUDP + UMP (R02332). Catalysed by uridine kinase: OG809_13935.
Thiamin diphosphate <=> Thiamin monophosphate. Thiamin diphosphate + H2O <=> Thiamin monophosphate + Orthophosphate (R00615, EC 3.6.1.-). Catalysed by ribosome biogenesis GTPase / thiamine phosphate phosphatase: rsgA.
1-Phosphatidyl-D-myo-inositol <=> Inositol 1-phosphate. 1-Phosphatidyl-D-myo-inositol + H2O <=> Inositol 1-phosphate + 1,2-Diacyl-sn-glycerol (R03332, EC 3.1.4.3). Catalysed by phospholipase C: OG809_22720, OG809_25980, OG809_28040, OG809_29685.
myo-Inositol <=> 2,4,6/3,5-Pentahydroxycyclohexanone. myo-Inositol + NAD+ <=> 2,4,6/3,5-Pentahydroxycyclohexanone + NADH + H+ (R01183, EC 1.1.1.18). Catalysed by myo-inositol 2-dehydrogenase / D-chiro-inositol 1-dehydrogenase: OG809_20145.
1-Phosphatidyl-D-myo-inositol <=> Phosphatidyl-myo-inositol monomannoside. GDP-D-mannose + 1-Phosphatidyl-D-myo-inositol <=> GDP + Phosphatidyl-myo-inositol monomannoside (R12038, EC 2.4.1.345). Catalysed by phosphatidyl-myo-inositol alpha-mannosyltransferase: OG809_30485.
Menaquinone <=> Menaquinol. Menaquinone + H+ + NADH <=> Menaquinol + NAD+ (R02964, EC 1.6.5.2). Catalysed by NAD(P)H dehydrogenase (quinone): OG809_02700; NAD(P)H dehydrogenase (quinone): OG809_00430, OG809_23745, OG809_24900.
4-Hydroxybenzoate <=> 4-Hydroxybenzaldehyde. 4-Hydroxybenzaldehyde + NAD+ + H2O <=> 4-Hydroxybenzoate + NADH + H+ (R01293, EC 1.2.1.28). Catalysed by benzaldehyde dehydrogenase (NAD): OG809_36400.
3,4-Dihydroxybenzoate <=> 4-Carboxy-2-hydroxymuconate semialdehyde. 3,4-Dihydroxybenzoate + Oxygen <=> 4-Carboxy-2-hydroxymuconate semialdehyde (R01632, EC 1.13.11.8). Catalysed by protocatechuate 4,5-dioxygenase, beta chain: OG809_36140.
2-Polyprenyl-6-methoxy-1,4-benzoquinone <=> 2-Polyprenyl-3-methyl-6-methoxy-1,4-benzoquinone. 2-Polyprenyl-6-methoxy-1,4-benzoquinone + S-Adenosyl-L-methionine <=> 2-Polyprenyl-3-methyl-6-methoxy-1,4-benzoquinone + S-Adenosyl-L-homocysteine (R08774). Catalysed by demethylmenaquinone methyltransferase / 2-methoxy-6-polyprenyl-1,4-benzoquinol methylase: OG809_07315.
Links Ubiquinol and Ubiquinone. 2 Ubiquinol + Oxygen + 4 H+ <=> 2 Ubiquinone + 2 H2O + 4 H+ (R11325, EC 7.1.1.7). Catalysed by cytochrome bd ubiquinol oxidase subunit I: OG809_39850; cytochrome bd ubiquinol oxidase subunit II: OG809_04165.
L-Homocysteine <=> L-Methionine. S-Methyl-L-methionine + L-Homocysteine <=> 2 L-Methionine (R11063, EC 2.1.1.10). Catalysed by homocysteine S-methyltransferase: mmuM (OG809_41140).
UDP-N-acetylmuramoyl-L-alanyl-D-glutamyl-6-carboxy-L-lysyl-D-alanyl-D-alanine <=> Undecaprenyl-diphospho-N-acetylmuramoyl-L-alanyl-D-glutamyl-meso-2,6-diaminopimeloyl-D-alanyl-D-alanine. UDP-N-acetylmuramoyl-L-alanyl-D-glutamyl-6-carboxy-L-lysyl-D-alanyl-D-alanine + di-trans,poly-cis-Undecaprenyl phosphate <=> UMP + Undecaprenyl-diphospho-N-acetylmuramoyl-L-alanyl-D-glutamyl-meso-2,6-diaminopimeloyl-D-alanyl-D-alanine (R05630, EC 2.7.8.13). Catalysed by phospho-N-acetylmuramoyl-pentapeptide-transferase: mraY (OG809_27465).
Undecaprenyl-diphospho-N-acetylmuramoyl-L-alanyl-D-glutamyl-meso-2,6-diaminopimeloyl-D-alanyl-D-alanine <=> Undecaprenyl-diphospho-N-acetylmuramoyl-(N-acetylglucosamine)-L-alanyl-D-glutamyl-meso-2,6-diaminopimeloyl-D-alanyl-D-alanine. Undecaprenyl-diphospho-N-acetylmuramoyl-L-alanyl-D-glutamyl-meso-2,6-diaminopimeloyl-D-alanyl-D-alanine + UDP-N-acetyl-alpha-D-glucosamine <=> Undecaprenyl-diphospho-N-acetylmuramoyl-(N-acetylglucosamine)-L-alanyl-D-glutamyl-meso-2,6-diaminopimeloyl-D-alanyl-D-alanine + UDP (R05032, EC 2.4.1.227). Catalysed by UDP-N-acetylglucosamine--N-acetylmuramyl-(pentapeptide) pyrophosphoryl-undecaprenol N-acetylglucosamine transferase: murG (OG809_27480).
Sucrose <=> D-Glucose + D-Fructose. Sucrose + H2O <=> D-Fructose + D-Glucose (R00801, EC 3.2.1.20, 3.2.1.26). Catalysed by alpha-glucosidase: OG809_16880, OG809_27175; beta-fructofuranosidase: OG809_19830, OG809_19940.
alpha,alpha'-Trehalose 6-phosphate <=> alpha,alpha-Trehalose. alpha,alpha'-Trehalose 6-phosphate + H2O <=> alpha,alpha-Trehalose + Orthophosphate (R02778, EC 3.1.3.12). Catalysed by trehalose 6-phosphate phosphatase: otsB (OG809_17660).
Cellobiose <=> D-Glucose. Cellobiose + H2O <=> 2 D-Glucose (R00306, EC 3.2.1.21). Catalysed by beta-glucosidase: OG809_36570; beta-glucosidase: OG809_30155.
Cellulose <=> Cellodextrin. Cellulose + H2O <=> Cellulose + Cellodextrin (R11307, EC 3.2.1.4). Catalysed by endoglucanase: OG809_30265.
Cellodextrin <=> Cellobiose. Cellodextrin + (n-2) H2O <=> (n-2) D-Glucose + Cellobiose (R02887, EC 3.2.1.21). Catalysed by beta-glucosidase: OG809_36570; beta-glucosidase: OG809_30155.
Cellodextrin <=> Cellobiose (R11308, EC 3.2.1.4). Catalysed by endoglucanase: OG809_30265.
beta-D-Glucoside <=> D-Glucose. beta-D-Glucoside + H2O <=> D-Glucose + ROH (R03527, EC 3.2.1.21). Catalysed by beta-glucosidase: OG809_36570; beta-glucosidase: OG809_30155.
D-Glucuronolactone <=> D-Glucarate. D-Glucuronolactone + NAD+ + 2 H2O <=> D-Glucarate + NADH + H+ (R02957, EC 1.2.1.3). Catalysed by aldehyde dehydrogenase (NAD+): OG809_18490.
5-Dehydro-4-deoxy-D-glucarate <=> 2,5-Dioxopentanoate. 5-Dehydro-4-deoxy-D-glucarate <=> 2,5-Dioxopentanoate + H2O + CO2 (R02279, EC 4.2.1.41). Catalysed by 5-dehydro-4-deoxyglucarate dehydratase: kdgD (OG809_41115).
2,5-Dioxopentanoate <=> 2-Oxoglutarate. 2,5-Dioxopentanoate + NAD+ + H2O <=> 2-Oxoglutarate + NADH + H+ (R11768, EC 1.2.1.-). Catalysed by alpha-ketoglutaric semialdehyde dehydrogenase: OG809_16115.
L-Xylulose <=> L-Xylulose 1-phosphate. ATP + L-Xylulose <=> ADP + L-Xylulose 1-phosphate (R01902, EC 2.7.1.5). Catalysed by rhamnulokinase: OG809_12910.
L-Arabinose <=> L-Ribulose (R01761, EC 5.3.1.4). Catalysed by L-arabinose isomerase: araA (OG809_38160).
O-Succinyl-L-homoserine <=> 2-Oxobutanoate. O-Succinyl-L-homoserine + H2O <=> 2-Oxobutanoate + Succinate + Ammonia (R00999, EC 2.5.1.48). Catalysed by cystathionine gamma-synthase: OG809_03090, OG809_40090.
O-Succinyl-L-homoserine <=> L-Homocysteine. O-Succinyl-L-homoserine + Hydrogen sulfide <=> L-Homocysteine + Succinate (R01288, EC 2.5.1.48). Catalysed by cystathionine gamma-synthase: OG809_03090, OG809_40090.
Indole-3-acetaldehyde <=> Indole-3-acetate. Indole-3-acetaldehyde + NAD+ + H2O <=> Indole-3-acetate + NADH + H+ (R02678, EC 1.2.1.3). Catalysed by aldehyde dehydrogenase (NAD+): OG809_18490.
(Indol-3-yl)acetamide <=> Indole-3-acetate. (Indol-3-yl)acetamide + H2O <=> Indole-3-acetate + Ammonia (R03096, EC 3.5.1.4, 3.5.1.-). Catalysed by amidase: OG809_17645, OG809_19400, OG809_26715; indoleacetamide hydrolase: OG809_17210.
(Indol-3-yl)acetamide <=> 3-Indoleacetonitrile. (Indol-3-yl)acetamide <=> 3-Indoleacetonitrile + H2O (R04020, EC 4.2.1.84). Catalysed by nitrile hydratase subunit alpha: nthA (OG809_34975); nitrile hydratase subunit beta: nthB (OG809_34980).
3-Indoleacetonitrile <=> Indole-3-acetate. 3-Indoleacetonitrile + 2 H2O <=> Indole-3-acetate + Ammonia (R03093, EC 3.5.5.1). Catalysed by nitrilase: OG809_28615.
Phenylacetyl-CoA <=> Phenylacetic acid. Phenylacetyl-CoA + H2O <=> Phenylacetic acid + CoA (R09840, EC 3.1.2.-). Catalysed by acyl-CoA thioesterase: paaI (OG809_10110).
L-Formylkynurenine <=> Formylanthranilate. L-Formylkynurenine + H2O <=> Formylanthranilate + L-Alanine (R03936, EC 3.7.1.3). Catalysed by kynureninase: kynU.
Anthranilate <=> L-Kynurenine. L-Kynurenine + H2O <=> Anthranilate + L-Alanine (R00987, EC 3.7.1.3). Catalysed by kynureninase: kynU.
3-Hydroxyanthranilate <=> Cinnavalininate. 2 3-Hydroxyanthranilate + 4 Oxygen <=> Cinnavalininate + 2 Superoxide + 2 Hydrogen peroxide + 2 H+ (R02670, EC 1.11.1.21). Catalysed by catalase-peroxidase: katG.
Nicotinate D-ribonucleotide <=> Deamino-NAD+. Deamino-NAD+ + H2O <=> AMP + Nicotinate D-ribonucleotide (R03004, EC 3.6.1.22). Catalysed by NAD+ diphosphatase: nudC (OG809_01580).
Nicotinate D-ribonucleotide <=> Nicotinate D-ribonucleoside. Nicotinate D-ribonucleotide + H2O <=> Nicotinate D-ribonucleoside + Orthophosphate (R03346, EC 3.1.3.5). Catalysed by 5'-nucleotidase: OG809_03770, OG809_16425, OG809_35510; 5'-nucleotidase: OG809_00415; 5'/3'-nucleotidase: surE.
Nicotinate D-ribonucleoside <=> Nicotinate. Nicotinate D-ribonucleoside + Orthophosphate <=> Nicotinate + alpha-D-Ribose 1-phosphate + H+ (R02295, EC 2.4.2.1). Catalysed by purine-nucleoside phosphorylase: deoD.
NAD+ <=> NADP+. NADPH + NAD+ <=> NADP+ + NADH (R00112, EC 1.6.1.1). Catalysed by NAD(P) transhydrogenase: sthA (OG809_15460).
dGDP <=> dGTP. dGTP + Pyruvate <=> dGDP + Phosphoenolpyruvate (R01858, EC 2.7.1.40). Catalysed by pyruvate kinase: pyk.
dGDP <=> dGMP. ATP + dGMP <=> ADP + dGDP (R02090, EC 2.7.4.8). Catalysed by guanylate kinase: gmk.
dCDP <=> dCMP. ATP + dCMP <=> ADP + dCDP (R01665, EC 2.7.4.25). Catalysed by CMP/dCMP kinase: cmk.
Links Enzyme N6-(lipoyl)lysine + 4-Methyl-2-oxopentanoate and [Dihydrolipoyllysine-residue (2-methylpropanoyl)transferase] S-(3-methylbutanoyl)dihydrolipoyllysine. 4-Methyl-2-oxopentanoate + Enzyme N6-(lipoyl)lysine <=> [Dihydrolipoyllysine-residue (2-methylpropanoyl)transferase] S-(3-methylbutanoyl)dihydrolipoyllysine + CO2 (R01702, EC 1.2.4.4). Catalysed by 2-oxoisovalerate dehydrogenase E1 component subunit alpha: OG809_08680, pdhA; 2-oxoisovalerate dehydrogenase E1 component subunit beta: OG809_08675, OG809_10230; 2-oxoisovalerate dehydrogenase E1 component: OG809_16130.
GDP-mannose <=> GDP-D-mannuronate. GDP-mannose + H2O + 2 NAD+ <=> GDP-D-mannuronate + 2 NADH + 2 H+ (R00880, EC 1.1.1.132). Catalysed by GDP-mannose 6-dehydrogenase: OG809_26460.
L-Alanine <=> Pyruvate. L-Alanine + NAD+ + H2O <=> Pyruvate + Ammonia + NADH + H+ (R00396, EC 1.4.1.1). Catalysed by alanine dehydrogenase: ald (OG809_41920).
L-Alanine <=> D-Alanine (R00401, EC 5.1.1.1). Catalysed by alanine racemase: alr (OG809_05775), alr (OG809_15545).
Formate <=> CO2. Formate + NAD+ <=> H+ + CO2 + NADH (R00519, EC 1.17.1.9). Catalysed by formate dehydrogenase: OG809_23295; formate dehydrogenase major subunit: fdhF (OG809_15520); formate dehydrogenase iron-sulfur subunit: OG809_15525; formate dehydrogenase subunit delta: OG809_15515; formate dehydrogenase subunit gamma: OG809_15530.
Formyl-CoA + Oxalate <=> Oxalyl-CoA + Formate. Formyl-CoA + Oxalate <=> Formate + Oxalyl-CoA (R07290, EC 2.8.3.16). Catalysed by formyl-CoA transferase: frc (OG809_23250).
4-Guanidinobutanamide <=> 4-Guanidinobutanoate. 4-Guanidinobutanamide + H2O <=> 4-Guanidinobutanoate + Ammonia (R03180, EC 3.5.1.4). Catalysed by amidase: OG809_17645, OG809_19400, OG809_26715.
Indole <=> L-Tryptophan. L-Serine + Indole <=> L-Tryptophan + H2O (R00674, EC 4.2.1.20). Catalysed by tryptophan synthase alpha chain: trpA; tryptophan synthase beta chain: trpB; tryptophan synthase beta chain: OG809_06515.
Pyridoxamine phosphate <=> Pyridoxamine. ATP + Pyridoxamine <=> ADP + Pyridoxamine phosphate (R02493, EC 2.7.1.35). Catalysed by pyridoxine kinase: pdxY.
O-Phospho-L-serine <=> L-Cysteine. O-Phospho-L-serine + Hydrogen sulfide <=> L-Cysteine + Orthophosphate (R07274, EC 2.5.1.47). Catalysed by cysteine synthase: OG809_07420.
Thiamine <=> 5-(2-Hydroxyethyl)-4-methylthiazole + 4-Amino-5-hydroxymethyl-2-methylpyrimidine. Thiamine + H2O <=> 4-Amino-5-hydroxymethyl-2-methylpyrimidine + 5-(2-Hydroxyethyl)-4-methylthiazole + H+ (R02133, EC 3.5.99.2). Catalysed by thiaminase (transcriptional activator TenA): tenA (OG809_23105).
4-Amino-5-aminomethyl-2-methylpyrimidine <=> 4-Amino-5-hydroxymethyl-2-methylpyrimidine. 4-Amino-5-aminomethyl-2-methylpyrimidine + H2O <=> 4-Amino-5-hydroxymethyl-2-methylpyrimidine + Ammonia (R09993, EC 3.5.99.2). Catalysed by thiaminase (transcriptional activator TenA): tenA.
Thymine <=> Thymidine. Thymidine + Orthophosphate <=> Thymine + 2-Deoxy-D-ribose 1-phosphate (R01570, EC 2.4.2.4). Catalysed by thymidine phosphorylase: OG809_18370.
Thymidine <=> dTMP. ATP + Thymidine <=> ADP + dTMP (R01567, EC 2.7.1.21). Catalysed by thymidine kinase: OG809_31965.
dTTP <=> dTMP. dTTP + H2O <=> dTMP + Diphosphate (R11323, EC 3.6.1.-). Catalysed by nucleoside triphosphate pyrophosphatase: OG809_18890.
Thymidine <=> dTMP. dTMP + H2O <=> Thymidine + Orthophosphate (R01569, EC 3.1.3.5). Catalysed by 5'-nucleotidase: OG809_03770, OG809_16425, OG809_35510; 5'-nucleotidase: OG809_00415; 5'/3'-nucleotidase: surE.
7,8-Diaminononanoate <=> 8-Amino-7-(carboxyamino)nonanoate. 7,8-Diaminononanoate + CO2 <=> 8-Amino-7-(carboxyamino)nonanoate (R12933, EC 6.3.3.3). Catalysed by dethiobiotin synthetase: bioD.
3-Hydroxypimeloyl-CoA <=> 3-Oxopimeloyl-CoA. 3-Hydroxypimeloyl-CoA + NAD+ <=> 3-Oxopimeloyl-CoA + NADH + H+ (R05305, EC 1.1.1.35). Catalysed by 3-hydroxyacyl-CoA dehydrogenase / enoyl-CoA hydratase / 3-hydroxybutyryl-CoA epimerase: OG809_29640.

Name of this pathway: Metabolic pathways - Kribbella soli
KEGG pathway ksl01100
